One subsystem of bin26.fa_assembly.RAST.mdl (vicru93/Community-scale-metabolic-modelling-in-AD), a genome-scale metabolic model of an organism or community that the file does not name: 10 reactions and 5 genes.
The model file names no subsystems; reactions are grouped by the subsystem or pathway that their identifiers have in BiGG, VMH, KEGG or MetaCyc, so a group may be only a fragment of its pathway.

- ATP + Propionyl-CoA + H2CO3 → ADP + Phosphate + H+ + D-methylmalonyl-CoA in the cytosol. Propanoyl-CoA:carbon-dioxide ligase (ADP-forming) (EC 6.4.1.3), encoded by bin26.fa_assembly.RAST.CDS.1314 and bin26.fa_assembly.RAST.CDS.1314_mRNA. Rhea 23723; KEGG R01859; MetaNetX MNXR103100.
- Acetyl-CoA + Propionyl-CoA ⇌ CoA + 2-Methylacetoacetyl-CoA in the cytosol. acetyl-CoA:propanoyl-CoA 2-C-acetyltransferase (EC 2.3.1.16, 2.3.1.9), encoded by bin26.fa_assembly.RAST.CDS.858. Rhea 30722; KEGG R00927; MetaNetX MNXR95195.
- NADH + NH3 + H+ + 3-Methyl-2-oxobutanoate → H2O + NAD + L-Valine in the cytosol. L-Valine:NAD+ oxidoreductase(deaminating) (EC 1.4.1.9, 1.4.1.-, 1.4.1.23), no gene assigned. Rhea 30766; KEGG R01434; MetaNetX MNXR105183.
- NADH + NH3 + H+ + 4MOP → H2O + NAD + L-Leucine in the cytosol. L-leucine:NAD+ oxidoreductase(deaminating) (EC 1.4.1.9), no gene assigned. Rhea 12223; KEGG R01088; MetaNetX MNXR101096.
- Lipoamide + 2-Methyl-1-hydroxypropyl-TPP ⇌ TPP + S-(2-Methylpropionyl)-dihydrolipoamide in the cytosol. rxn07431 (EC 1.2.4.4), encoded by bin26.fa_assembly.RAST.CDS.1670_mRNA and bin26.fa_assembly.RAST.CDS.1670. KEGG R07600; MetaNetX MNXR111208, MNXR142260.
- TPP + H+ + 3MOP → CO2 + 2-Methyl-1-hydroxybutyl-TPP in the cytosol. rxn07434 (EC 1.2.4.4), encoded by bin26.fa_assembly.RAST.CDS.1670_mRNA and bin26.fa_assembly.RAST.CDS.1670. KEGG R07603; MetaNetX MNXR101697, MNXR142263.
- Lipoamide + 2-Methyl-1-hydroxybutyl-TPP ⇌ TPP + S-(2-Methylbutanoyl)-dihydrolipoamide-E in the cytosol. rxn07435 (EC 1.2.4.4), encoded by bin26.fa_assembly.RAST.CDS.1670_mRNA and bin26.fa_assembly.RAST.CDS.1670. KEGG R07604; MetaNetX MNXR142264, MNXR111210.
- Lipoamide + 3-Methyl-1-hydroxybutyl-TPP ⇌ TPP + S-(3-Methylbutanoyl)-dihydrolipoamide-E in the cytosol. rxn07433 (EC 1.2.4.4), encoded by bin26.fa_assembly.RAST.CDS.1670_mRNA and bin26.fa_assembly.RAST.CDS.1670. KEGG R07602; MetaNetX MNXR142262, MNXR111209.
- TPP + H+ + 3-Methyl-2-oxobutanoate → CO2 + 2-Methyl-1-hydroxypropyl-TPP in the cytosol. rxn07430 (EC 1.2.4.4), encoded by bin26.fa_assembly.RAST.CDS.1670_mRNA and bin26.fa_assembly.RAST.CDS.1670. KEGG R07599; MetaNetX MNXR101693, MNXR142259.
- TPP + H+ + 4MOP → CO2 + 3-Methyl-1-hydroxybutyl-TPP in the cytosol. rxn07432 (EC 1.2.4.4), encoded by bin26.fa_assembly.RAST.CDS.1670_mRNA and bin26.fa_assembly.RAST.CDS.1670. KEGG R07601; MetaNetX MNXR101698, MNXR142261.

Subsystem: Valine, leucine and isoleucine degradation